Path2Models BMID000000140234: Tryptophan metabolism
Organism: Variovorax paradoxus (strain S110)
21 reactions and 51 genes.
The model assigns no subsystems; reactions are grouped by the KEGG pathway of their KEGG reaction, so a group may be only a fragment of its pathway. Arrows are two-way because the pipeline did not curate directions.

1. (S)-3-Hydroxybutanoyl-CoA hydro-lyase (MNXR1863_i), EC 4.2.1.-, 4.2.1.116, 4.2.1.17, 4.2.1.55
   H2O + crotonoyl-CoA(4-) ⇌ (S)-3-hydroxybutanoyl-CoA(4-)  (intracellular)
   Genes: Vapar_1778 or Vapar_3643 or Vapar_4646 or Vapar_5498 or Vapar_5872 or Vapar_5874

2. (S)-3-Hydroxybutanoyl-CoA:NAD+ oxidoreductase (MNXR2899_i), EC 1.1.1.157, 1.1.1.211, 1.1.1.35
   H(+) + NADH(2-) + acetoacetyl-CoA(4-) ⇌ (S)-3-hydroxybutanoyl-CoA(4-) + NAD(+)  (intracellular)
   Genes: Vapar_0812 or Vapar_0844 or Vapar_2925 or Vapar_5874 or Vapar_1486 or Vapar_2632 or Vapar_4944

3. 2-oxoadipate dehydrogenase complex (MNXR103_i), EC 1.2.1.52, 1.2.4.2, 1.8.1.4, 2.3.1.61
   CoA + 2-oxoadipate(2-) + NAD(+) ⇌ NADH(2-) + CO(2) + glutaryl-CoA(5-)  (intracellular)
   Genes: Vapar_2171

4. Glutaryl-CoA:(acceptor) 2,3-oxidoreductase (decarboxylating) (MNXR58248_i), EC 1.3.8.6, 1.3.99.7
   CO(2) + crotonoyl-CoA(4-) + a reduced electron-transfer flavoprotein ⇌ Electron-transferring flavoprotein + glutaryl-CoA(5-)  (intracellular)
   Genes: Vapar_0118

5. 2-Amino-3-carboxymuconate semialdehyde carboxy-lyase (MNXR55825_i), EC 4.1.1.45
   2 H(+) + cis,cis-2-amino-3-(3-oxoprop-1-enyl)but-2-enedioate ⇌ CO(2) + 2-aminomuconic 6-semialdehyde  (intracellular)
   Genes: Vapar_0614

6. Indole-3-acetaldehyde:NAD+ oxidoreductase (MNXR654_i), EC 1.2.1.3
   H2O + indole-3-acetaldehyde + NAD(+) ⇌ 2 H(+) + NADH(2-) + indole-3-acetate  (intracellular)
   Genes: Vapar_0310 or Vapar_1043 or Vapar_1651 or Vapar_1732 or Vapar_2344 or Vapar_5690 or Vapar_6271

7. Indole-3-acetamide amidohydrolase (MNXR55042_i), EC 3.5.1.4
   H2O + indole-3-acetamide ⇌ NH4(+) + indole-3-acetate  (intracellular)
   Genes: Vapar_0135 or Vapar_0825 or Vapar_0848 or Vapar_5248

8. 3-Indoleacetonitrile aminohydrolase (MNXR3912_i), EC 3.5.5.1
   H(+) + indole-3-acetonitrile + 2 H2O ⇌ H(+) + NH4(+) + indole-3-acetate  (intracellular)
   Genes: Vapar_5158

9. 5-Hydroxyindoleacetaldehyde:NAD+ oxidoreductase (MNXR275_i), EC 1.2.1.3
   2 H(+) + NADH(2-) + (5-hydroxyindol-3-yl)acetate ⇌ (5-hydroxyindol-3-yl)acetaldehyde + H2O + NAD(+)  (intracellular)
   Genes: Vapar_0310 or Vapar_1043 or Vapar_1651 or Vapar_1732 or Vapar_2344 or Vapar_5690 or Vapar_6271

10. 5-hydroxyindoleacetaldehyde:oxygen oxidoreductase (MNXR274_i), EC 1.2.3.1
   H(+) + (5-hydroxyindol-3-yl)acetate + hydrogen peroxide ⇌ (5-hydroxyindol-3-yl)acetaldehyde + H2O + dioxygen  (intracellular)
   Genes: Vapar_0310 or Vapar_1043 or Vapar_1651 or Vapar_1732 or Vapar_2344 or Vapar_5690 or Vapar_6271

11. R02670 (MNXR46091_i), EC 1.11.1.21, 1.11.1.6
   2 H(+) + 2 hydrogen peroxide + 2 superoxide + Cinnavalininate ⇌ 2 3-hydroxyanthranilate + 4 dioxygen  (intracellular)
   Genes: Vapar_0501 or Vapar_0778 or Vapar_2010 or Vapar_5439 or Vapar_5463

12. 3-Hydroxy-L-kynurenine hydrolase (MNXR2978_i), EC 3.7.1.3
   H2O + 3-hydroxy-L-kynurenine zwitterion ⇌ H(+) + L-alanine zwitterion + 3-hydroxyanthranilate  (intracellular)
   Genes: Vapar_1448

13. Formylkynurenine hydrolase (MNXR3226_i), EC 3.7.1.3
   H(+) + N-formylanthranilate + L-alanine zwitterion ⇌ N-formyl-L-kynurenine zwitterion + H2O  (intracellular)
   Genes: Vapar_1448

14. N-Formyl-L-kynurenine amidohydrolase (MNXR2258_i), EC 3.5.1.9
   H(+) + L-kynurenine zwitterion + formate ⇌ N-formyl-L-kynurenine zwitterion + H2O  (intracellular)
   Genes: Vapar_1449

15. L-tryptophan:oxygen 2,3-oxidoreductase (decyclizing) (MNXR5138_i), EC 1.13.11.11, 1.13.11.52
   dioxygen + L-tryptophan zwitterion ⇌ N-formyl-L-kynurenine zwitterion  (intracellular)
   Genes: Vapar_1447 or Vapar_5416

16. L-Kynurenine hydrolase (MNXR3184_i), EC 3.7.1.3
   H2O + L-kynurenine zwitterion ⇌ H(+) + anthranilate + L-alanine zwitterion  (intracellular)
   Genes: Vapar_1448

17. N-Formylanthranilate amidohydrolase (MNXR9861_i), EC 3.5.1.9
   H2O + N-formylanthranilate ⇌ H(+) + anthranilate + formate  (intracellular)
   Genes: Vapar_1449

18. Aryl-formylamine amidohydrolase (MNXR9863_i), EC 3.5.1.9
   H2O + 5-hydroxy-N-formylkynurenine ⇌ H(+) + 5-hydroxy-L-kynurenine + formate  (intracellular)
   Genes: Vapar_1449

19. substrate,reduced-flaboprotein:oxygen oxidoreductase (RH-hydroxylating or -epoxidizing) (MNXR21194_i), EC 1.14.14.1
   H2O + an oxidized flavoprotein + 6-hydroxymelatonin ⇌ melatonin + a reduced flavoprotein + dioxygen  (intracellular)
   Genes: Vapar_4796

20. Acetyl-CoA:acetyl-CoA C-acetyltransferase (MNXR341_i), EC 2.3.1.16, 2.3.1.9
   CoA + acetoacetyl-CoA(4-) ⇌ 2 acetyl-CoA(4-)  (intracellular)
   Genes: Vapar_0445 or Vapar_0843 or Vapar_1841 or Vapar_2023 or Vapar_2923 or Vapar_4732 or Vapar_5341 or Vapar_5357 or Vapar_5670 or Vapar_5873

21. Indole-3-acetamide hydro-lyase (MNXR15529_i), EC 4.2.1.84
   indole-3-acetamide ⇌ indole-3-acetonitrile + H2O  (intracellular)
   Genes: Vapar_1665 or Vapar_1666 or Vapar_2111 or Vapar_2112

Genes: Vapar_0812, Vapar_0844, Vapar_2925, Vapar_5874, Vapar_1486, Vapar_2632, Vapar_4944, Vapar_1778, Vapar_3643, Vapar_4646, Vapar_5498, Vapar_5872, Vapar_0445, Vapar_0843, Vapar_1841, Vapar_2023, Vapar_2923, Vapar_4732, Vapar_5341, Vapar_5357, Vapar_5670, Vapar_5873, Vapar_0118, Vapar_0501, Vapar_0778, Vapar_2010, Vapar_5439, Vapar_5463, Vapar_4796, Vapar_1449, Vapar_2171, Vapar_0614, Vapar_1448, Vapar_1447, Vapar_5416, Vapar_0310, Vapar_1043, Vapar_1651, Vapar_1732, Vapar_2344, Vapar_5690, Vapar_6271, Vapar_1665, Vapar_1666, Vapar_2111, Vapar_2112, Vapar_0135, Vapar_0825, Vapar_0848, Vapar_5248, Vapar_5158